One subsystem of JX_bin_7_pep (JianfengLiu1/Biohydrogen_GEMs_iMeta), a genome-scale metabolic model of an organism or community that the file does not name: 3 reactions and 3 genes.
The model file names no subsystems; reactions are grouped by the subsystem or pathway that their identifiers have in BiGG, VMH, KEGG or MetaCyc, so a group may be only a fragment of its pathway.

1. Geranylgeranyltranstransferase, EC 2.5.1.81
   Geranylgeranyl diphosphate + Isopentenyl diphosphate -> All trans Pentaprenyl diphosphate + Diphosphate  (cytosol)
   Genes: JX_bin_7_GM000055 or JX_bin_7_GM000270

2. Trans pentaprenyltranstransferase, EC 2.5.1.-
   Isopentenyl diphosphate + All trans Pentaprenyl diphosphate -> All trans Hexaprenyl diphosphate + Diphosphate  (cytosol)
   Genes: JX_bin_7_GM000270

3. MECDPDH4E
   2-C-methyl-D-erythritol 2,4-cyclodiphosphate + Reduced ferredoxin + H+ <-> Oxidized ferredoxin + 1-hydroxy-2-methyl-2-(E)-butenyl 4-diphosphate + H2O  (cytosol)
   Genes: JX_bin_7_GM001512

Subsystem: Terpenoid backbone biosynthesis